Reactions with no subsystem in an organism or community that the file does not name
Subsystem of Aliivibrio_sp_A17_bc61_testmultiplegenomes (TheMEMOLab/SalmonMicrobialGenomeAtlas_SMGA), a genome-scale metabolic model of an organism or community that the file does not name. It holds 18 reactions and 32 genes.

reaction | equation | compartment | EC | gene rule | PMID
arsenate reductase | arsenate + 2 Reduced glutathione → arsenite + Oxidized glutathione + H2O | cytosol | 1.20.4.1 | Aliivibrio_sp._A17_bc61__testmultiplegenomes.RAST.CDS.1330 | -
ATP synthase (four protons for one ATP) | ADP [cytosol] + 4 H+ [extracellular space] + phosphate [cytosol] ⇌ ATP [cytosol] + H2O [cytosol] + 3 H+ [cytosol] | several | 3.6.3.14 | Aliivibrio_sp._A17_bc61__testmultiplegenomes.RAST.CDS.2311 or Aliivibrio_sp._A17_bc61__testmultiplegenomes.RAST.CDS.2312 or (Aliivibrio_sp._A17_bc61__testmultiplegenomes.RAST.CDS.2307 and Aliivibrio_sp._A17_bc61__testmultiplegenomes.RAST.CDS.2310 and Aliivibrio_sp._A17_bc61__testmultiplegenomes.RAST.CDS.2308 and Aliivibrio_sp._A17_bc61__testmultiplegenomes.RAST.CDS.2314 and Aliivibrio_sp._A17_bc61__testmultiplegenomes.RAST.CDS.2306 and Aliivibrio_sp._A17_bc61__testmultiplegenomes.RAST.CDS.2309) or Aliivibrio_sp._A17_bc61__testmultiplegenomes.RAST.CDS.2313 | -
formaldehyde glutathione ligase (spontaneous) | formaldehyde + Reduced glutathione ⇌ hydroxymethylglutathione | cytosol | 4.4.1.22 | Aliivibrio_sp._A17_bc61__testmultiplegenomes.RAST.CDS.2816 | -
formate dehydrogenase (quinone-8: 2 protons) | Formate [cytosol] + 3 H+ [cytosol] + Ubiquinone-8 [cytosol] → CO2 [cytosol] + 2 H+ [extracellular space] + Ubiquinol-8 [cytosol] | several | 1.2.2.1 | Aliivibrio_sp._A17_bc61__testmultiplegenomes.RAST.CDS.1087 | -
flavin reductase | H+ + NADPH + Riboflavin → NADP+ + Reduced riboflavin | cytosol | 1.5.1.30, 1.5.1.41 | Aliivibrio_sp._A17_bc61__testmultiplegenomes.RAST.CDS.2387 | -
flavin reductase (NAD) | H+ + NADH + Riboflavin → NAD+ + Reduced riboflavin | cytosol | 1.5.1.36, 1.5.1.41 | Aliivibrio_sp._A17_bc61__testmultiplegenomes.RAST.CDS.2387 | -
ferredoxin oxidoreductase | Reduced ferredoxin + NADP+ ⇌ Oxidized ferredoxin + H+ + NADPH | cytosol | - | Aliivibrio_sp._A17_bc61__testmultiplegenomes.RAST.CDS.1542 | -
hydrogenase (ubiquinone-8: 2 protons) | Hydrogen [cytosol] + 2 H+ [cytosol] + Ubiquinone-8 [cytosol] → 2 H+ [extracellular space] + Ubiquinol-8 [cytosol] | several | - | Aliivibrio_sp._A17_bc61__testmultiplegenomes.RAST.CDS.630 or Aliivibrio_sp._A17_bc61__testmultiplegenomes.RAST.CDS.748 | -
NADH dehydrogenase (ubiquinone-8 ) | H+ + NADH + Ubiquinone-8 → NAD+ + Ubiquinol-8 | cytosol | - | (Aliivibrio_sp._A17_bc61__testmultiplegenomes.RAST.CDS.2118 or Aliivibrio_sp._A17_bc61__testmultiplegenomes.RAST.CDS.834) or Aliivibrio_sp._A17_bc61__testmultiplegenomes.RAST.CDS.670 or Aliivibrio_sp._A17_bc61__testmultiplegenomes.RAST.CDS.2788 | -
NADH dehydrogenase (demethylmenaquinone-8 & 0 protons) | 2-Demethylmenaquinone 8 + H+ + NADH → 2-Demethylmenaquinol 8 + NAD+ | cytosol | - | Aliivibrio_sp._A17_bc61__testmultiplegenomes.RAST.CDS.2118 or Aliivibrio_sp._A17_bc61__testmultiplegenomes.RAST.CDS.834 | -
Nitrate reductase (Ubiquinol-8) | 2 H+ [cytosol] + Nitrate [cytosol] + Ubiquinol-8 [cytosol] → H2O [cytosol] + 2 H+ [extracellular space] + Nitrite [cytosol] + Ubiquinone-8 [cytosol] | several | - | (Aliivibrio_sp._A17_bc61__testmultiplegenomes.RAST.CDS.1679 and Aliivibrio_sp._A17_bc61__testmultiplegenomes.RAST.CDS.1678) or Aliivibrio_sp._A17_bc61__testmultiplegenomes.RAST.CDS.3898 | -
nitrite Reductase (NADH) | 5 H+ + 3 NADH + Nitrite → 2 H2O + 3 NAD+ + Ammonium | cytosol | 1.7.1.15, 1.7.1.4 | (Aliivibrio_sp._A17_bc61__testmultiplegenomes.RAST.CDS.428 or Aliivibrio_sp._A17_bc61__testmultiplegenomes.RAST.CDS.3897) and Aliivibrio_sp._A17_bc61__testmultiplegenomes.RAST.CDS.3898 and (Aliivibrio_sp._A17_bc61__testmultiplegenomes.RAST.CDS.427 or Aliivibrio_sp._A17_bc61__testmultiplegenomes.RAST.CDS.3896) | -
Nitrite reductase (NADP) | 5 H+ + 3 NADPH + Nitrite → 2 H2O + 3 NADP+ + Ammonium | cytosol | 1.7.1.4 | (Aliivibrio_sp._A17_bc61__testmultiplegenomes.RAST.CDS.427 or Aliivibrio_sp._A17_bc61__testmultiplegenomes.RAST.CDS.3896) or (Aliivibrio_sp._A17_bc61__testmultiplegenomes.RAST.CDS.428 or Aliivibrio_sp._A17_bc61__testmultiplegenomes.RAST.CDS.3897) | -
Cytochrome c nitrite reductase | 6 Ferricytochrome c + 2 H2O + Ammonium ⇌ 6 Ferrocytochrome C + 8 H+ + Nitrite | cytosol | - | Aliivibrio_sp._A17_bc61__testmultiplegenomes.RAST.CDS.1294 | -
NADH dehydrogenase (menaquinone-8 & 0 protons) | H+ + Menaquinone 8 + NADH → Menaquinol 8 + NAD+ | cytosol | - | Aliivibrio_sp._A17_bc61__testmultiplegenomes.RAST.CDS.2118 or Aliivibrio_sp._A17_bc61__testmultiplegenomes.RAST.CDS.834 | -
Nitrate reductase (Menaquinol-8) | 2 H+ [cytosol] + Menaquinol 8 [cytosol] + Nitrate [cytosol] → H2O [cytosol] + 2 H+ [extracellular space] + Menaquinone 8 [cytosol] + Nitrite [cytosol] | several | - | Aliivibrio_sp._A17_bc61__testmultiplegenomes.RAST.CDS.3898 or (Aliivibrio_sp._A17_bc61__testmultiplegenomes.RAST.CDS.3897 or Aliivibrio_sp._A17_bc61__testmultiplegenomes.RAST.CDS.428) | -
bio1 | 0.00280616 10-Formyltetrahydrofolate + 0.00280616 2-Demethylmenaquinone 8 + 0.00280616 5-Methyltetrahydrofolate + 0.00280616 acyl carrier protein + 0.0250106 Peptidoglycan polymer (n subunits) + 0.00280616 Adenosylcobalamin + 0.427934 L-alanine + 0.00280616 S-Adenosyl-L-methionine + 0.246697 L-arginine + 0.200831 L-asparagine + 0.200831 L-aspartate + 40.1102 ATP + 0.00280616 Biotin + 0.00280616 calcium(2+) + 0.00280616 Chloride + 0.0311453 cardiolipin (tetraoctadecanoyl, n-C18:0) + 0.00280616 CoA + 0.00280616 Co2+ + 0.0250106 core oligosaccharide lipid A + 0.0841036 CTP + 0.00280616 Cu2+ + 0.0761465 L-cysteine + 0.0194833 dATP + 0.0125616 dCTP + 0.0125616 dGTP + DNA replication + 0.0194833 dTTP + 0.00280616 FAD + 0.00280616 Fe2+ + 0.00280616 Fe3+ + 0.00280616 FMN + 0.219088 L-glutamine + 0.219088 L-glutamate + 0.50987 Glycine + 0.00280616 Reduced glutathione + 0.135407 GTP + 35.5403 H2O + 0.0792636 L-histidine + 0.241799 L-isoleucine + 0.00280616 potassium + 0.375389 L-leucine + 0.285438 L-lysine + 0.127801 L-methionine + 0.00280616 magnesium + 0.00280616 Mn2+ + 0.00280616 Menaquinone 8 + 0.00280616 NAD+ + 0.00280616 NADP+ + 0.0311453 phosphatidylethanolamine (dioctadecanoyl, n-C18:0) + 0.0311453 Phosphatidylglycerol (dioctadecanoyl, n-C18:0) + 0.154519 L-phenylalanine + 0.00280616 Protoheme + 0.184355 L-proline + Protein biosynthesis + 0.00280616 Putrescine + 0.00280616 Pyridoxal 5-phosphate + 0.00280616 Ubiquinone-8 + 0.00280616 Riboflavin + RNA transcription + 0.179456 L-serine + 0.00280616 Siroheme + 0.00280616 sulfate + 0.00280616 Spermidine + 0.00280616 5,6,7,8-Tetrahydrofolate + 0.00280616 Thiamine diphosphate + 0.211073 L-threonine + 0.0472019 L-tryptophan + 0.120677 L-tyrosine + 0.00280616 UDP-N-acetyl-alpha-D-glucosamine(2-) + 0.0250106 Undecaprenyl diphosphate + 0.0908319 UTP + 0.352233 L-valine + 0.00280616 Zinc → 0.0250106 Peptidoglycan polymer (n-1 subunits) + 40 ADP + 0.00280616 apoprotein + Produced biomass + 0.00280616 Cobinamide + 0.00280616 5,6-Dimethylbenzimidazole + 40 H+ + 39.9972 phosphate + 0.484608 Diphosphate | cytosol | - | - | -
Trimethylamine N-oxide reductase (menaquinol 8) | H+ + Menaquinol 8 + Trimethylamine N-oxide → H2O + Menaquinone 8 + trimethylamine | cytosol | - | Aliivibrio_sp._A17_bc61__testmultiplegenomes.RAST.CDS.4003 or Aliivibrio_sp._A17_bc61__testmultiplegenomes.RAST.CDS.3201 or Aliivibrio_sp._A17_bc61__testmultiplegenomes.RAST.CDS.3200 or Aliivibrio_sp._A17_bc61__testmultiplegenomes.RAST.CDS.4004 | -

Genes: Aliivibrio_sp._A17_bc61__testmultiplegenomes.RAST.CDS.1330, Aliivibrio_sp._A17_bc61__testmultiplegenomes.RAST.CDS.2311, Aliivibrio_sp._A17_bc61__testmultiplegenomes.RAST.CDS.2312, Aliivibrio_sp._A17_bc61__testmultiplegenomes.RAST.CDS.2307, Aliivibrio_sp._A17_bc61__testmultiplegenomes.RAST.CDS.2310, Aliivibrio_sp._A17_bc61__testmultiplegenomes.RAST.CDS.2308, Aliivibrio_sp._A17_bc61__testmultiplegenomes.RAST.CDS.2314, Aliivibrio_sp._A17_bc61__testmultiplegenomes.RAST.CDS.2306, Aliivibrio_sp._A17_bc61__testmultiplegenomes.RAST.CDS.2309, Aliivibrio_sp._A17_bc61__testmultiplegenomes.RAST.CDS.2313, Aliivibrio_sp._A17_bc61__testmultiplegenomes.RAST.CDS.2816, Aliivibrio_sp._A17_bc61__testmultiplegenomes.RAST.CDS.1087, Aliivibrio_sp._A17_bc61__testmultiplegenomes.RAST.CDS.2387, Aliivibrio_sp._A17_bc61__testmultiplegenomes.RAST.CDS.1542, Aliivibrio_sp._A17_bc61__testmultiplegenomes.RAST.CDS.630, Aliivibrio_sp._A17_bc61__testmultiplegenomes.RAST.CDS.748, Aliivibrio_sp._A17_bc61__testmultiplegenomes.RAST.CDS.2118, Aliivibrio_sp._A17_bc61__testmultiplegenomes.RAST.CDS.834, Aliivibrio_sp._A17_bc61__testmultiplegenomes.RAST.CDS.670, Aliivibrio_sp._A17_bc61__testmultiplegenomes.RAST.CDS.2788, Aliivibrio_sp._A17_bc61__testmultiplegenomes.RAST.CDS.1679, Aliivibrio_sp._A17_bc61__testmultiplegenomes.RAST.CDS.1678, Aliivibrio_sp._A17_bc61__testmultiplegenomes.RAST.CDS.3898, Aliivibrio_sp._A17_bc61__testmultiplegenomes.RAST.CDS.3897, Aliivibrio_sp._A17_bc61__testmultiplegenomes.RAST.CDS.428, Aliivibrio_sp._A17_bc61__testmultiplegenomes.RAST.CDS.427, Aliivibrio_sp._A17_bc61__testmultiplegenomes.RAST.CDS.3896, Aliivibrio_sp._A17_bc61__testmultiplegenomes.RAST.CDS.1294, Aliivibrio_sp._A17_bc61__testmultiplegenomes.RAST.CDS.4003, Aliivibrio_sp._A17_bc61__testmultiplegenomes.RAST.CDS.3201, Aliivibrio_sp._A17_bc61__testmultiplegenomes.RAST.CDS.3200, Aliivibrio_sp._A17_bc61__testmultiplegenomes.RAST.CDS.4004